Tyrosine metabolism in an organism or community that the file does not name (part 2 of 3)
Subsystem of irreversible_cochliobolus_maize_leaf_community (niazchebuet/mazie_CH), a genome-scale metabolic model of an organism or community that the file does not name. It holds 86 reactions and 83 genes.
The model file names no subsystems; reactions are grouped by the subsystem or pathway that their identifiers have in BiGG, VMH, KEGG or MetaCyc, so a group may be only a fragment of its pathway.

(continued) GRMZM2G141256 or GRMZM2G308351 or GRMZM2G141256 or GRMZM2G109743 or GRMZM2G141256 or GRMZM2G053958 or GRMZM2G141256 or GRMZM2G147191 or GRMZM2G141256 or GRMZM2G076981 or GRMZM2G141256 or GRMZM2G006119 or GRMZM2G141256 or GRMZM2G025885 or GRMZM2G141256 or GRMZM2G018037 or GRMZM2G141256 or GRMZM2G041694 or GRMZM2G141256 or sca1 or GRMZM2G141256 or gpm720 or GRMZM2G141256 or GRMZM2G043602 or GRMZM2G141256 or GRMZM2G128146 or GRMZM2G141256 or gl8 or GRMZM2G141256 or fdh1 or GRMZM2G141256 or adh2 or GRMZM2G141256 or GRMZM2G047800 or GRMZM2G141256 or GRMZM2G087323 or GRMZM2G141256 or GRMZM2G149272 or GRMZM2G141256 or GRMZM2G005107 or GRMZM2G141256 or GRMZM2G065171 or GRMZM2G141256 or GRMZM2G108338 or GRMZM2G141256 or GRMZM2G351023 or GRMZM2G141256 or GRMZM2G069523 or GRMZM2G141256 or GRMZM2G003692 or GRMZM2G141256 or GRMZM2G308463 or GRMZM2G141256 or GRMZM2G066840 or GRMZM2G141256 or GRMZM2G154007 or GRMZM2G141256 or GRMZM2G397055 or GRMZM2G141256 or GRMZM2G141799 or GRMZM2G141256 or ts2 or GRMZM2G141256.
- 4-Hydroxyphenylethanol + NAD → NADH + H+ + 4-Hydroxyphenylacetaldehyde in the q. 4-Hydroxyphenylethanol NAD+ oxidoreductase (fwd), encoded by GRMZM2G070279 or GRMZM2G002304 or GRMZM2G070279 or GRMZM2G344911 or GRMZM2G070279 or GRMZM2G445384 or GRMZM2G070279 or GRMZM2G018251 or GRMZM2G070279 or GRMZM2G316789 or GRMZM2G070279 or GRMZM2G374313 or GRMZM2G070279 or GRMZM2G097981 or GRMZM2G070279 or GRMZM2G000586 or GRMZM2G070279 or GRMZM2G403313 or GRMZM2G070279 or GRMZM2G152258 or GRMZM2G070279 or GRMZM2G358051 or GRMZM2G070279 or GRMZM2G135277 or GRMZM2G070279 or GRMZM2G118183 or GRMZM2G070279 or GRMZM2G416110 or GRMZM2G070279 or GRMZM2G099696 or GRMZM2G070279 or GRMZM2G025243 or GRMZM2G070279 or GRMZM2G059361 or GRMZM2G070279 or GRMZM5G853065 or GRMZM2G070279 or GRMZM2G141256 or GRMZM2G070279 or GRMZM2G128577 or GRMZM2G070279 or GRMZM2G308351 or GRMZM2G070279 or GRMZM2G109743 or GRMZM2G070279 or GRMZM2G053958 or GRMZM2G070279 or GRMZM2G147191 or GRMZM2G070279 or GRMZM2G076981 or GRMZM2G070279 or GRMZM2G006119 or GRMZM2G070279 or GRMZM2G025885 or GRMZM2G070279 or GRMZM2G018037 or GRMZM2G070279 or GRMZM2G041694 or GRMZM2G070279 or sca1 or GRMZM2G070279 or gpm720 or GRMZM2G070279 or GRMZM2G043602 or GRMZM2G070279 or GRMZM2G128146 or GRMZM2G070279 or gl8 or GRMZM2G070279 or fdh1 or GRMZM2G070279 or adh2 or GRMZM2G070279 or GRMZM2G047800 or GRMZM2G070279 or GRMZM2G087323 or GRMZM2G070279 or GRMZM2G149272 or GRMZM2G070279 or GRMZM2G005107 or GRMZM2G070279 or GRMZM2G065171 or GRMZM2G070279 or GRMZM2G108338 or GRMZM2G070279 or GRMZM2G351023 or GRMZM2G070279 or GRMZM2G069523 or GRMZM2G070279 or GRMZM2G003692 or GRMZM2G070279 or GRMZM2G308463 or GRMZM2G070279 or GRMZM2G066840 or GRMZM2G070279 or GRMZM2G154007 or GRMZM2G070279 or GRMZM2G397055 or GRMZM2G070279 or GRMZM2G141799 or GRMZM2G070279 or ts2 or GRMZM2G070279 or GRMZM2G464885 or GRMZM2G070279 or GRMZM2G152981 or GRMZM2G070279 or GRMZM2G152975 or GRMZM2G070279 or GRMZM2G115442 or GRMZM2G070279 or adh1 or GRMZM2G070279 or GRMZM2G156739 or GRMZM2G002304 or GRMZM2G344911 or GRMZM2G002304 or GRMZM2G445384 or GRMZM2G002304 or GRMZM2G018251 or GRMZM2G002304 or GRMZM2G316789 or GRMZM2G002304 or GRMZM2G374313 or GRMZM2G002304 or GRMZM2G097981 or GRMZM2G002304 or GRMZM2G000586 or GRMZM2G002304 or GRMZM2G403313 or GRMZM2G002304 or GRMZM2G152258 or GRMZM2G002304 or GRMZM2G358051 or GRMZM2G002304 or GRMZM2G135277 or GRMZM2G002304 or GRMZM2G118183 or GRMZM2G002304 or GRMZM2G416110 or GRMZM2G002304 or GRMZM2G099696 or GRMZM2G002304 or GRMZM2G025243 or GRMZM2G002304 or GRMZM2G059361 or GRMZM2G002304 or GRMZM5G853065 or GRMZM2G002304 or GRMZM2G141256 or GRMZM2G002304 or GRMZM2G128577 or GRMZM2G002304 or GRMZM2G308351 or GRMZM2G002304 or GRMZM2G109743 or GRMZM2G002304 or GRMZM2G053958 or GRMZM2G002304 or GRMZM2G147191 or GRMZM2G002304 or GRMZM2G076981 or GRMZM2G002304 or GRMZM2G006119 or GRMZM2G002304 or GRMZM2G025885 or GRMZM2G002304 or GRMZM2G018037 or GRMZM2G002304 or GRMZM2G041694 or GRMZM2G002304 or sca1 or GRMZM2G002304 or gpm720 or GRMZM2G002304 or GRMZM2G043602 or GRMZM2G002304 or GRMZM2G128146 or GRMZM2G002304 or gl8 or GRMZM2G002304 or fdh1 or GRMZM2G002304 or adh2 or GRMZM2G002304 or GRMZM2G047800 or GRMZM2G002304 or GRMZM2G087323 or GRMZM2G002304 or GRMZM2G149272 or GRMZM2G002304 or GRMZM2G005107 or GRMZM2G002304 or GRMZM2G065171 or GRMZM2G002304 or GRMZM2G108338 or GRMZM2G002304 or GRMZM2G351023 or GRMZM2G002304 or GRMZM2G069523 or GRMZM2G002304 or GRMZM2G003692 or GRMZM2G002304 or GRMZM2G308463 or GRMZM2G002304 or GRMZM2G066840 or GRMZM2G002304 or GRMZM2G154007 or GRMZM2G002304 or GRMZM2G397055 or GRMZM2G002304 or GRMZM2G141799 or GRMZM2G002304 or ts2 or GRMZM2G002304 or GRMZM2G464885 or GRMZM2G002304 or GRMZM2G152981 or GRMZM2G002304 or GRMZM2G152975 or GRMZM2G002304 or GRMZM2G115442 or GRMZM2G002304 or adh1 or GRMZM2G002304 or GRMZM2G156739 or GRMZM2G344911 or GRMZM2G445384 or GRMZM2G344911 or GRMZM2G018251 or GRMZM2G344911 or GRMZM2G316789 or GRMZM2G344911 or GRMZM2G374313 or GRMZM2G344911 or GRMZM2G097981 or GRMZM2G344911 or GRMZM2G000586 or GRMZM2G344911 or GRMZM2G403313 or GRMZM2G344911 or GRMZM2G152258 or GRMZM2G344911 or GRMZM2G358051 or GRMZM2G344911 or GRMZM2G135277 or GRMZM2G344911 or GRMZM2G118183 or GRMZM2G344911 or GRMZM2G416110 or GRMZM2G344911 or GRMZM2G099696 or GRMZM2G344911 or GRMZM2G025243 or GRMZM2G344911 or GRMZM2G059361 or GRMZM2G344911 or GRMZM5G853065 or GRMZM2G344911 or GRMZM2G141256 or GRMZM2G344911 or GRMZM2G128577 or GRMZM2G344911 or GRMZM2G308351 or GRMZM2G344911 or GRMZM2G109743 or GRMZM2G344911 or GRMZM2G053958 or GRMZM2G344911 or GRMZM2G147191 or GRMZM2G344911 or GRMZM2G076981 or GRMZM2G344911 or GRMZM2G006119 or GRMZM2G344911 or GRMZM2G025885 or GRMZM2G344911 or GRMZM2G018037 or GRMZM2G344911 or GRMZM2G041694 or GRMZM2G344911 or sca1 or GRMZM2G344911 or gpm720 or GRMZM2G344911 or GRMZM2G043602 or GRMZM2G344911 or GRMZM2G128146 or GRMZM2G344911 or gl8 or GRMZM2G344911 or fdh1 or GRMZM2G344911 or adh2 or GRMZM2G344911 or GRMZM2G047800 or GRMZM2G344911 or GRMZM2G087323 or GRMZM2G344911 or GRMZM2G149272 or GRMZM2G344911 or GRMZM2G005107 or GRMZM2G344911 or GRMZM2G065171 or GRMZM2G344911 or GRMZM2G108338 or GRMZM2G344911 or GRMZM2G351023 or GRMZM2G344911 or GRMZM2G069523 or GRMZM2G344911 or GRMZM2G003692 or GRMZM2G344911 or GRMZM2G308463 or GRMZM2G344911 or GRMZM2G066840 or GRMZM2G344911 or GRMZM2G154007 or GRMZM2G344911 or GRMZM2G397055 or GRMZM2G344911 or GRMZM2G141799 or GRMZM2G344911 or ts2 or GRMZM2G344911 or GRMZM2G464885 or GRMZM2G344911 or GRMZM2G152981 or GRMZM2G344911 or GRMZM2G152975 or GRMZM2G344911 or GRMZM2G115442 or GRMZM2G344911 or adh1 or GRMZM2G344911 or GRMZM2G156739 or GRMZM2G445384 or GRMZM2G018251 or GRMZM2G445384 or GRMZM2G316789 or GRMZM2G445384 or GRMZM2G374313 or GRMZM2G445384 or GRMZM2G097981 or GRMZM2G445384 or GRMZM2G000586 or GRMZM2G445384 or GRMZM2G403313 or GRMZM2G445384 or GRMZM2G152258 or GRMZM2G445384 or GRMZM2G358051 or GRMZM2G445384 or GRMZM2G135277 or GRMZM2G445384 or GRMZM2G118183 or GRMZM2G445384 or GRMZM2G416110 or GRMZM2G445384 or GRMZM2G099696 or GRMZM2G445384 or GRMZM2G025243 or GRMZM2G445384 or GRMZM2G059361 or GRMZM2G445384 or GRMZM5G853065 or GRMZM2G445384 or GRMZM2G141256 or GRMZM2G445384 or GRMZM2G128577 or GRMZM2G445384 or GRMZM2G308351 or GRMZM2G445384 or GRMZM2G109743 or GRMZM2G445384 or GRMZM2G053958 or GRMZM2G445384 or GRMZM2G147191 or GRMZM2G445384 or GRMZM2G076981 or GRMZM2G445384 or GRMZM2G006119 or GRMZM2G445384 or GRMZM2G025885 or GRMZM2G445384 or GRMZM2G018037 or GRMZM2G445384 or GRMZM2G041694 or GRMZM2G445384 or sca1 or GRMZM2G445384 or gpm720 or GRMZM2G445384 or GRMZM2G043602 or GRMZM2G445384 or GRMZM2G128146 or GRMZM2G445384 or gl8 or GRMZM2G445384 or fdh1 or GRMZM2G445384 or adh2 or GRMZM2G445384 or GRMZM2G047800 or GRMZM2G445384 or GRMZM2G087323 or GRMZM2G445384 or GRMZM2G149272 or GRMZM2G445384 or GRMZM2G005107 or GRMZM2G445384 or GRMZM2G065171 or GRMZM2G445384 or GRMZM2G108338 or GRMZM2G445384 or GRMZM2G351023 or GRMZM2G445384 or GRMZM2G069523 or GRMZM2G445384 or GRMZM2G003692 or GRMZM2G445384 or GRMZM2G308463 or GRMZM2G445384 or GRMZM2G066840 or GRMZM2G445384 or GRMZM2G154007 or GRMZM2G445384 or GRMZM2G397055 or GRMZM2G445384 or GRMZM2G141799 or GRMZM2G445384 or ts2 or GRMZM2G445384 or GRMZM2G464885 or GRMZM2G445384 or GRMZM2G152981 or GRMZM2G445384 or GRMZM2G152975 or GRMZM2G445384 or GRMZM2G115442 or GRMZM2G445384 or adh1 or GRMZM2G445384 or GRMZM2G156739 or GRMZM2G018251 or GRMZM2G316789 or GRMZM2G018251 or GRMZM2G374313 or GRMZM2G018251 or GRMZM2G097981 or GRMZM2G018251 or GRMZM2G000586 or GRMZM2G018251 or GRMZM2G403313 or GRMZM2G018251 or GRMZM2G152258 or GRMZM2G018251 or GRMZM2G358051 or GRMZM2G018251 or GRMZM2G135277 or GRMZM2G018251 or GRMZM2G118183 or GRMZM2G018251 or GRMZM2G416110 or GRMZM2G018251 or GRMZM2G099696 or GRMZM2G018251 or GRMZM2G025243 or GRMZM2G018251 or GRMZM2G059361 or GRMZM2G018251 or GRMZM5G853065 or GRMZM2G018251 or GRMZM2G141256 or GRMZM2G018251 or GRMZM2G128577 or GRMZM2G018251 or GRMZM2G308351 or GRMZM2G018251 or GRMZM2G109743 or GRMZM2G018251 or GRMZM2G053958 or GRMZM2G018251 or GRMZM2G147191 or GRMZM2G018251 or GRMZM2G076981 or GRMZM2G018251 or GRMZM2G006119 or GRMZM2G018251 or GRMZM2G025885 or GRMZM2G018251 or GRMZM2G018037 or GRMZM2G018251 or GRMZM2G041694 or GRMZM2G018251 or sca1 or GRMZM2G018251 or gpm720 or GRMZM2G018251 or GRMZM2G043602 or GRMZM2G018251 or GRMZM2G128146 or GRMZM2G018251 or gl8 or GRMZM2G018251 or fdh1 or GRMZM2G018251 or adh2 or GRMZM2G018251 or GRMZM2G047800 or GRMZM2G018251 or GRMZM2G087323 or GRMZM2G018251 or GRMZM2G149272 or GRMZM2G018251 or GRMZM2G005107 or GRMZM2G018251 or GRMZM2G065171 or GRMZM2G018251 or GRMZM2G108338 or GRMZM2G018251 or GRMZM2G351023 or GRMZM2G018251 or GRMZM2G069523 or GRMZM2G018251 or GRMZM2G003692 or GRMZM2G018251 or GRMZM2G308463 or GRMZM2G018251 or GRMZM2G066840 or GRMZM2G018251 or GRMZM2G154007 or GRMZM2G018251 or GRMZM2G397055 or GRMZM2G018251 or GRMZM2G141799 or GRMZM2G018251 or ts2 or GRMZM2G018251 or GRMZM2G464885 or GRMZM2G018251 or GRMZM2G152981 or GRMZM2G018251 or GRMZM2G152975 or GRMZM2G018251 or GRMZM2G115442 or GRMZM2G018251 or adh1 or GRMZM2G018251 or GRMZM2G156739 or GRMZM2G316789 or GRMZM2G374313 or GRMZM2G316789 or GRMZM2G097981 or GRMZM2G316789 or GRMZM2G000586 or GRMZM2G316789 or GRMZM2G403313 or GRMZM2G316789 or GRMZM2G152258 or GRMZM2G316789 or GRMZM2G358051 or GRMZM2G316789 or GRMZM2G135277 or GRMZM2G316789 or GRMZM2G118183 or GRMZM2G316789 or GRMZM2G416110 or GRMZM2G316789 or GRMZM2G099696 or GRMZM2G316789 or GRMZM2G025243 or GRMZM2G316789 or GRMZM2G059361 or GRMZM2G316789 or GRMZM5G853065 or GRMZM2G316789 or GRMZM2G141256 or GRMZM2G316789 or GRMZM2G128577 or GRMZM2G316789 or GRMZM2G308351 or GRMZM2G316789 or GRMZM2G109743 or GRMZM2G316789 or GRMZM2G053958 or GRMZM2G316789 or GRMZM2G147191 or GRMZM2G316789 or GRMZM2G076981 or GRMZM2G316789 or GRMZM2G006119 or GRMZM2G316789 or GRMZM2G025885 or GRMZM2G316789 or GRMZM2G018037 or GRMZM2G316789 or GRMZM2G041694 or GRMZM2G316789 or sca1 or GRMZM2G316789 or gpm720 or GRMZM2G316789 or GRMZM2G043602 or GRMZM2G316789 or GRMZM2G128146 or GRMZM2G316789 or gl8 or GRMZM2G316789 or fdh1 or GRMZM2G316789 or adh2 or GRMZM2G316789 or GRMZM2G047800 or GRMZM2G316789 or GRMZM2G087323 or GRMZM2G316789 or GRMZM2G149272 or GRMZM2G316789 or GRMZM2G005107 or GRMZM2G316789 or GRMZM2G065171 or GRMZM2G316789 or GRMZM2G108338 or GRMZM2G316789 or GRMZM2G351023 or GRMZM2G316789 or GRMZM2G069523 or GRMZM2G316789 or GRMZM2G003692 or GRMZM2G316789 or GRMZM2G308463 or GRMZM2G316789 or GRMZM2G066840 or GRMZM2G316789 or GRMZM2G154007 or GRMZM2G316789 or GRMZM2G397055 or GRMZM2G316789 or GRMZM2G141799 or GRMZM2G316789 or ts2 or GRMZM2G316789 or GRMZM2G464885 or GRMZM2G316789 or GRMZM2G152981 or GRMZM2G316789 or GRMZM2G152975 or GRMZM2G316789 or GRMZM2G115442 or GRMZM2G316789 or adh1 or GRMZM2G316789 or GRMZM2G156739 or GRMZM2G374313 or GRMZM2G097981 or GRMZM2G374313 or GRMZM2G000586 or GRMZM2G374313 or GRMZM2G403313 or GRMZM2G374313 or GRMZM2G152258 or GRMZM2G374313 or GRMZM2G358051 or GRMZM2G374313 or GRMZM2G135277 or GRMZM2G374313 or GRMZM2G118183 or GRMZM2G374313 or GRMZM2G416110 or GRMZM2G374313 or GRMZM2G099696 or GRMZM2G374313 or GRMZM2G025243 or GRMZM2G374313 or GRMZM2G059361 or GRMZM2G374313 or GRMZM5G853065 or GRMZM2G374313 or GRMZM2G141256 or GRMZM2G374313 or GRMZM2G128577 or GRMZM2G374313 or GRMZM2G308351 or GRMZM2G374313 or GRMZM2G109743 or GRMZM2G374313 or GRMZM2G053958 or GRMZM2G374313 or GRMZM2G147191 or GRMZM2G374313 or GRMZM2G076981 or GRMZM2G374313 or GRMZM2G006119 or GRMZM2G374313 or GRMZM2G025885 or GRMZM2G374313 or GRMZM2G018037 or GRMZM2G374313 or GRMZM2G041694 or GRMZM2G374313 or sca1 or GRMZM2G374313 or gpm720 or GRMZM2G374313 or GRMZM2G043602 or GRMZM2G374313 or GRMZM2G128146 or GRMZM2G374313 or gl8 or GRMZM2G374313 or fdh1 or GRMZM2G374313 or adh2 or GRMZM2G374313 or GRMZM2G047800 or GRMZM2G374313 or GRMZM2G087323 or GRMZM2G374313 or GRMZM2G149272 or GRMZM2G374313 or GRMZM2G005107 or GRMZM2G374313 or GRMZM2G065171 or GRMZM2G374313 or GRMZM2G108338 or GRMZM2G374313 or GRMZM2G351023 or GRMZM2G374313 or GRMZM2G069523 or GRMZM2G374313 or GRMZM2G003692 or GRMZM2G374313 or GRMZM2G308463 or GRMZM2G374313 or GRMZM2G066840 or GRMZM2G374313 or GRMZM2G154007 or GRMZM2G374313 or GRMZM2G397055 or GRMZM2G374313 or GRMZM2G141799 or GRMZM2G374313 or ts2 or GRMZM2G374313 or GRMZM2G464885 or GRMZM2G374313 or GRMZM2G152981 or GRMZM2G374313 or GRMZM2G152975 or GRMZM2G374313 or GRMZM2G115442 or GRMZM2G374313 or adh1 or GRMZM2G374313 or GRMZM2G156739 or GRMZM2G097981 or GRMZM2G000586 or GRMZM2G097981 or GRMZM2G403313 or GRMZM2G097981 or GRMZM2G152258 or GRMZM2G097981 or GRMZM2G358051 or GRMZM2G097981 or GRMZM2G135277 or GRMZM2G097981 or GRMZM2G118183 or GRMZM2G097981 or GRMZM2G416110 or GRMZM2G097981 or GRMZM2G099696 or GRMZM2G097981 or GRMZM2G025243 or GRMZM2G097981 or GRMZM2G059361 or GRMZM2G097981 or GRMZM5G853065 or GRMZM2G097981 or GRMZM2G141256 or GRMZM2G097981 or GRMZM2G128577 or GRMZM2G097981 or GRMZM2G308351 or GRMZM2G097981 or GRMZM2G109743 or GRMZM2G097981 or GRMZM2G053958 or GRMZM2G097981 or GRMZM2G147191 or GRMZM2G097981 or GRMZM2G076981 or GRMZM2G097981 or GRMZM2G006119 or GRMZM2G097981 or GRMZM2G025885 or GRMZM2G097981 or GRMZM2G018037 or GRMZM2G097981 or GRMZM2G041694 or GRMZM2G097981 or sca1 or GRMZM2G097981 or gpm720 or GRMZM2G097981 or GRMZM2G043602 or GRMZM2G097981 or GRMZM2G128146 or GRMZM2G097981 or gl8 or GRMZM2G097981 or fdh1 or GRMZM2G097981 or adh2 or GRMZM2G097981 or GRMZM2G047800 or GRMZM2G097981 or GRMZM2G087323 or GRMZM2G097981 or GRMZM2G149272 or GRMZM2G097981 or GRMZM2G005107 or GRMZM2G097981 or GRMZM2G065171 or GRMZM2G097981 or GRMZM2G108338 or GRMZM2G097981 or GRMZM2G351023 or GRMZM2G097981 or GRMZM2G069523 or GRMZM2G097981 or GRMZM2G003692 or GRMZM2G097981 or GRMZM2G308463 or GRMZM2G097981 or GRMZM2G066840 or GRMZM2G097981 or GRMZM2G154007 or GRMZM2G097981 or GRMZM2G397055 or GRMZM2G097981 or GRMZM2G141799 or GRMZM2G097981 or ts2 or GRMZM2G097981 or GRMZM2G464885 or GRMZM2G097981 or GRMZM2G152981 or GRMZM2G097981 or GRMZM2G152975 or GRMZM2G097981 or GRMZM2G115442 or GRMZM2G097981 or adh1 or GRMZM2G097981 or GRMZM2G156739 or GRMZM2G000586 or GRMZM2G403313 or GRMZM2G000586 or GRMZM2G152258 or GRMZM2G000586 or GRMZM2G358051 or GRMZM2G000586 or GRMZM2G135277 or GRMZM2G000586 or GRMZM2G118183 or GRMZM2G000586 or GRMZM2G416110 or GRMZM2G000586 or GRMZM2G099696 or GRMZM2G000586 or GRMZM2G025243 or GRMZM2G000586 or GRMZM2G059361 or GRMZM2G000586 or GRMZM5G853065 or GRMZM2G000586 or GRMZM2G141256 or GRMZM2G000586 or GRMZM2G128577 or GRMZM2G000586 or GRMZM2G308351 or GRMZM2G000586 or GRMZM2G109743 or GRMZM2G000586 or GRMZM2G053958 or GRMZM2G000586 or GRMZM2G147191 or GRMZM2G000586 or GRMZM2G076981 or GRMZM2G000586 or GRMZM2G006119 or GRMZM2G000586 or GRMZM2G025885 or GRMZM2G000586 or GRMZM2G018037 or GRMZM2G000586 or GRMZM2G041694 or GRMZM2G000586 or sca1 or GRMZM2G000586 or gpm720 or GRMZM2G000586 or GRMZM2G043602 or GRMZM2G000586 or GRMZM2G128146 or GRMZM2G000586 or gl8 or GRMZM2G000586 or fdh1 or GRMZM2G000586 or adh2 or GRMZM2G000586 or GRMZM2G047800 or GRMZM2G000586 or GRMZM2G087323 or GRMZM2G000586 or GRMZM2G149272 or GRMZM2G000586 or GRMZM2G005107 or GRMZM2G000586 or GRMZM2G065171 or GRMZM2G000586 or GRMZM2G108338 or GRMZM2G000586 or GRMZM2G351023 or GRMZM2G000586 or GRMZM2G069523 or GRMZM2G000586 or GRMZM2G003692 or GRMZM2G000586 or GRMZM2G308463 or GRMZM2G000586 or GRMZM2G066840 or GRMZM2G000586 or GRMZM2G154007 or GRMZM2G000586 or GRMZM2G397055 or GRMZM2G000586 or GRMZM2G141799 or GRMZM2G000586 or ts2 or GRMZM2G000586 or GRMZM2G464885 or GRMZM2G000586 or GRMZM2G152981 or GRMZM2G000586 or GRMZM2G152975 or GRMZM2G000586 or GRMZM2G115442 or GRMZM2G000586 or adh1 or GRMZM2G000586 or GRMZM2G156739 or GRMZM2G403313 or GRMZM2G152258 or GRMZM2G403313 or GRMZM2G358051 or GRMZM2G403313 or GRMZM2G135277 or GRMZM2G403313 or GRMZM2G118183 or GRMZM2G403313 or GRMZM2G416110 or GRMZM2G403313 or GRMZM2G099696 or GRMZM2G403313 or GRMZM2G025243 or GRMZM2G403313 or GRMZM2G059361 or GRMZM2G403313 or GRMZM5G853065 or GRMZM2G403313 or GRMZM2G141256 or GRMZM2G403313 or GRMZM2G128577 or GRMZM2G403313 or GRMZM2G308351 or GRMZM2G403313 or GRMZM2G109743 or GRMZM2G403313 or GRMZM2G053958 or GRMZM2G403313 or GRMZM2G147191 or GRMZM2G403313 or GRMZM2G076981 or GRMZM2G403313 or GRMZM2G006119 or GRMZM2G403313 or GRMZM2G025885 or GRMZM2G403313 or GRMZM2G018037 or GRMZM2G403313 or GRMZM2G041694 or GRMZM2G403313 or sca1 or GRMZM2G403313 or gpm720 or GRMZM2G403313 or GRMZM2G043602 or GRMZM2G403313 or GRMZM2G128146 or GRMZM2G403313 or gl8 or GRMZM2G403313 or fdh1 or GRMZM2G403313 or adh2 or GRMZM2G403313 or GRMZM2G047800 or GRMZM2G403313 or GRMZM2G087323 or GRMZM2G403313 or GRMZM2G149272 or GRMZM2G403313 or GRMZM2G005107 or GRMZM2G403313 or GRMZM2G065171 or GRMZM2G403313 or GRMZM2G108338 or GRMZM2G403313 or GRMZM2G351023 or GRMZM2G403313 or GRMZM2G069523 or GRMZM2G403313 or GRMZM2G003692 or GRMZM2G403313 or GRMZM2G308463 or GRMZM2G403313 or GRMZM2G066840 or GRMZM2G403313 or GRMZM2G154007 or GRMZM2G403313 or GRMZM2G397055 or GRMZM2G403313 or GRMZM2G141799 or GRMZM2G403313 or ts2 or GRMZM2G403313 or GRMZM2G464885 or GRMZM2G403313 or GRMZM2G152981 or GRMZM2G403313 or GRMZM2G152975 or GRMZM2G403313 or GRMZM2G115442 or GRMZM2G403313 or adh1 or GRMZM2G403313 or GRMZM2G156739 or GRMZM2G152258 or GRMZM2G358051 or GRMZM2G152258 or GRMZM2G135277 or GRMZM2G152258 or GRMZM2G118183 or GRMZM2G152258 or GRMZM2G416110 or GRMZM2G152258 or GRMZM2G099696 or GRMZM2G152258 or GRMZM2G025243 or GRMZM2G152258 or GRMZM2G059361 or GRMZM2G152258 or GRMZM5G853065 or GRMZM2G152258 or GRMZM2G141256 or GRMZM2G152258 or GRMZM2G128577 or GRMZM2G152258 or GRMZM2G308351 or GRMZM2G152258 or GRMZM2G109743 or GRMZM2G152258 or GRMZM2G053958 or GRMZM2G152258 or GRMZM2G147191 or GRMZM2G152258 or GRMZM2G076981 or GRMZM2G152258 or GRMZM2G006119 or GRMZM2G152258 or GRMZM2G025885 or GRMZM2G152258 or GRMZM2G018037 or GRMZM2G152258 or GRMZM2G041694 or GRMZM2G152258 or sca1 or GRMZM2G152258 or gpm720 or GRMZM2G152258 or GRMZM2G043602 or GRMZM2G152258 or GRMZM2G128146 or GRMZM2G152258 or gl8 or GRMZM2G152258 or fdh1 or GRMZM2G152258 or adh2 or GRMZM2G152258 or GRMZM2G047800 or GRMZM2G152258 or GRMZM2G087323 or GRMZM2G152258 or GRMZM2G149272 or GRMZM2G152258 or GRMZM2G005107 or GRMZM2G152258 or GRMZM2G065171 or GRMZM2G152258 or GRMZM2G108338 or GRMZM2G152258 or GRMZM2G351023 or GRMZM2G152258 or GRMZM2G069523 or GRMZM2G152258 or GRMZM2G003692 or GRMZM2G152258 or GRMZM2G308463 or GRMZM2G152258 or GRMZM2G066840 or GRMZM2G152258 or GRMZM2G154007 or GRMZM2G152258 or GRMZM2G397055 or GRMZM2G152258 or GRMZM2G141799 or GRMZM2G152258 or ts2 or GRMZM2G152258 or GRMZM2G464885 or GRMZM2G152258 or GRMZM2G152981 or GRMZM2G152258 or GRMZM2G152975 or GRMZM2G152258 or GRMZM2G115442 or GRMZM2G152258 or adh1 or GRMZM2G152258 or GRMZM2G156739 or GRMZM2G358051 or GRMZM2G135277 or GRMZM2G358051 or GRMZM2G118183 or GRMZM2G358051 or GRMZM2G416110 or GRMZM2G358051 or GRMZM2G099696 or GRMZM2G358051 or GRMZM2G025243 or GRMZM2G358051 or GRMZM2G059361 or GRMZM2G358051 or GRMZM5G853065 or GRMZM2G358051 or GRMZM2G141256 or GRMZM2G358051 or GRMZM2G128577 or GRMZM2G358051 or GRMZM2G308351 or GRMZM2G358051 or GRMZM2G109743 or GRMZM2G358051 or GRMZM2G053958 or GRMZM2G358051 or GRMZM2G147191 or GRMZM2G358051 or GRMZM2G076981 or GRMZM2G358051 or GRMZM2G006119 or GRMZM2G358051 or GRMZM2G025885 or GRMZM2G358051 or GRMZM2G018037 or GRMZM2G358051 or GRMZM2G041694 or GRMZM2G358051 or sca1 or GRMZM2G358051 or gpm720 or GRMZM2G358051 or GRMZM2G043602 or GRMZM2G358051 or GRMZM2G128146 or GRMZM2G358051 or gl8 or GRMZM2G358051 or fdh1 or GRMZM2G358051 or adh2 or GRMZM2G358051 or GRMZM2G047800 or GRMZM2G358051 or GRMZM2G087323 or GRMZM2G358051 or GRMZM2G149272 or GRMZM2G358051 or GRMZM2G005107 or GRMZM2G358051 or GRMZM2G065171 or GRMZM2G358051 or GRMZM2G108338 or GRMZM2G358051 or GRMZM2G351023 or GRMZM2G358051 or GRMZM2G069523 or GRMZM2G358051 or GRMZM2G003692 or GRMZM2G358051 or GRMZM2G308463 or GRMZM2G358051 or GRMZM2G066840 or GRMZM2G358051 or GRMZM2G154007 or GRMZM2G358051 or GRMZM2G397055 or GRMZM2G358051 or GRMZM2G141799 or GRMZM2G358051 or ts2 or GRMZM2G358051 or GRMZM2G464885 or GRMZM2G358051 or GRMZM2G152981 or GRMZM2G358051 or GRMZM2G152975 or GRMZM2G358051 or GRMZM2G115442 or GRMZM2G358051 or adh1 or GRMZM2G358051 or GRMZM2G156739 or GRMZM2G135277 or GRMZM2G118183 or GRMZM2G135277 or GRMZM2G416110 or GRMZM2G135277 or GRMZM2G099696 or GRMZM2G135277 or GRMZM2G025243 or GRMZM2G135277 or GRMZM2G059361 or GRMZM2G135277 or GRMZM5G853065 or GRMZM2G135277 or GRMZM2G141256 or GRMZM2G135277 or GRMZM2G128577 or GRMZM2G135277 or GRMZM2G308351 or GRMZM2G135277 or GRMZM2G109743 or GRMZM2G135277 or GRMZM2G053958 or GRMZM2G135277 or GRMZM2G147191 or GRMZM2G135277 or GRMZM2G076981 or GRMZM2G135277 or GRMZM2G006119 or GRMZM2G135277 or GRMZM2G025885 or GRMZM2G135277 or GRMZM2G018037 or GRMZM2G135277 or GRMZM2G041694 or GRMZM2G135277 or sca1 or GRMZM2G135277 or gpm720 or GRMZM2G135277 or GRMZM2G043602 or GRMZM2G135277 or GRMZM2G128146 or GRMZM2G135277 or gl8 or GRMZM2G135277 or fdh1 or GRMZM2G135277 or adh2 or GRMZM2G135277 or GRMZM2G047800 or GRMZM2G135277 or GRMZM2G087323 or GRMZM2G135277 or GRMZM2G149272 or GRMZM2G135277 or GRMZM2G005107 or GRMZM2G135277 or GRMZM2G065171 or GRMZM2G135277 or GRMZM2G108338 or GRMZM2G135277 or GRMZM2G351023 or GRMZM2G135277 or GRMZM2G069523 or GRMZM2G135277 or GRMZM2G003692 or GRMZM2G135277 or GRMZM2G308463 or GRMZM2G135277 or GRMZM2G066840 or GRMZM2G135277 or GRMZM2G154007 or GRMZM2G135277 or GRMZM2G397055 or GRMZM2G135277 or GRMZM2G141799 or GRMZM2G135277 or ts2 or GRMZM2G135277 or GRMZM2G464885 or GRMZM2G135277 or GRMZM2G152981 or GRMZM2G135277 or GRMZM2G152975 or GRMZM2G135277 or GRMZM2G115442 or GRMZM2G135277 or adh1 or GRMZM2G135277 or GRMZM2G156739 or GRMZM2G118183 or GRMZM2G416110 or GRMZM2G118183 or GRMZM2G099696 or GRMZM2G118183 or GRMZM2G025243 or GRMZM2G118183 or GRMZM2G059361 or GRMZM2G118183 or GRMZM5G853065 or GRMZM2G118183 or GRMZM2G141256 or GRMZM2G118183 or GRMZM2G128577 or GRMZM2G118183 or GRMZM2G308351 or GRMZM2G118183 or GRMZM2G109743 or GRMZM2G118183 or GRMZM2G053958 or GRMZM2G118183 or GRMZM2G147191 or GRMZM2G118183 or GRMZM2G076981 or GRMZM2G118183 or GRMZM2G006119 or GRMZM2G118183 or GRMZM2G025885 or GRMZM2G118183 or GRMZM2G018037 or GRMZM2G118183 or GRMZM2G041694 or GRMZM2G118183 or sca1 or GRMZM2G118183 or gpm720 or GRMZM2G118183 or GRMZM2G043602 or GRMZM2G118183 or GRMZM2G128146 or GRMZM2G118183 or gl8 or GRMZM2G118183 or fdh1 or GRMZM2G118183 or adh2 or GRMZM2G118183 or GRMZM2G047800 or GRMZM2G118183 or GRMZM2G087323 or GRMZM2G118183 or GRMZM2G149272 or GRMZM2G118183 or GRMZM2G005107 or GRMZM2G118183 or GRMZM2G065171 or GRMZM2G118183 or GRMZM2G108338 or GRMZM2G118183 or GRMZM2G351023 or GRMZM2G118183 or GRMZM2G069523 or GRMZM2G118183 or GRMZM2G003692 or GRMZM2G118183 or GRMZM2G308463 or GRMZM2G118183 or GRMZM2G066840 or GRMZM2G118183 or GRMZM2G154007 or GRMZM2G118183 or GRMZM2G397055 or GRMZM2G118183 or GRMZM2G141799 or GRMZM2G118183 or ts2 or GRMZM2G118183 or GRMZM2G464885 or GRMZM2G118183 or GRMZM2G152981 or GRMZM2G118183 or GRMZM2G152975 or GRMZM2G118183 or GRMZM2G115442 or GRMZM2G118183 or adh1 or GRMZM2G118183 or GRMZM2G156739 or GRMZM2G416110 or GRMZM2G099696 or GRMZM2G416110 or GRMZM2G025243 or GRMZM2G416110 or GRMZM2G059361 or GRMZM2G416110 or GRMZM5G853065 or GRMZM2G416110 or GRMZM2G141256 or GRMZM2G416110 or GRMZM2G128577 or GRMZM2G416110 or GRMZM2G308351 or GRMZM2G416110 or GRMZM2G109743 or GRMZM2G416110 or GRMZM2G053958 or GRMZM2G416110 or GRMZM2G147191 or GRMZM2G416110 or GRMZM2G076981 or GRMZM2G416110 or GRMZM2G006119 or GRMZM2G416110 or GRMZM2G025885 or GRMZM2G416110 or GRMZM2G018037 or GRMZM2G416110 or GRMZM2G041694 or GRMZM2G416110 or sca1 or GRMZM2G416110 or gpm720 or GRMZM2G416110 or GRMZM2G043602 or GRMZM2G416110 or GRMZM2G128146 or GRMZM2G416110 or gl8 or GRMZM2G416110 or fdh1 or GRMZM2G416110 or adh2 or GRMZM2G416110 or GRMZM2G047800 or GRMZM2G416110 or GRMZM2G087323 or GRMZM2G416110 or GRMZM2G149272 or GRMZM2G416110 or GRMZM2G005107 or GRMZM2G416110 or GRMZM2G065171 or GRMZM2G416110 or GRMZM2G108338 or GRMZM2G416110 or GRMZM2G351023 or GRMZM2G416110 or GRMZM2G069523 or GRMZM2G416110 or GRMZM2G003692 or GRMZM2G416110 or GRMZM2G308463 or GRMZM2G416110 or GRMZM2G066840 or GRMZM2G416110 or GRMZM2G154007 or GRMZM2G416110 or GRMZM2G397055 or GRMZM2G416110 or GRMZM2G141799 or GRMZM2G416110 or ts2 or GRMZM2G416110 or GRMZM2G464885 or GRMZM2G416110 or GRMZM2G152981 or GRMZM2G416110 or GRMZM2G152975 or GRMZM2G416110 or GRMZM2G115442 or GRMZM2G416110 or adh1 or GRMZM2G416110 or GRMZM2G156739 or GRMZM2G099696 or GRMZM2G025243 or GRMZM2G099696 or GRMZM2G059361 or GRMZM2G099696 or GRMZM5G853065 or GRMZM2G099696 or GRMZM2G141256 or GRMZM2G099696 or GRMZM2G128577 or GRMZM2G099696 or GRMZM2G308351 or GRMZM2G099696 or GRMZM2G109743 or GRMZM2G099696 or GRMZM2G053958 or GRMZM2G099696 or GRMZM2G147191 or GRMZM2G099696 or GRMZM2G076981 or GRMZM2G099696 or GRMZM2G006119 or GRMZM2G099696 or GRMZM2G025885 or GRMZM2G099696 or GRMZM2G018037 or GRMZM2G099696 or GRMZM2G041694 or GRMZM2G099696 or sca1 or GRMZM2G099696 or gpm720 or GRMZM2G099696 or GRMZM2G043602 or GRMZM2G099696 or GRMZM2G128146 or GRMZM2G099696 or gl8 or GRMZM2G099696 or fdh1 or GRMZM2G099696 or adh2 or GRMZM2G099696 or GRMZM2G047800 or GRMZM2G099696 or GRMZM2G087323 or GRMZM2G099696 or GRMZM2G149272 or GRMZM2G099696 or GRMZM2G005107 or GRMZM2G099696 or GRMZM2G065171 or GRMZM2G099696 or GRMZM2G108338 or GRMZM2G099696 or GRMZM2G351023 or GRMZM2G099696 or GRMZM2G069523 or GRMZM2G099696 or GRMZM2G003692 or GRMZM2G099696 or GRMZM2G308463 or GRMZM2G099696 or GRMZM2G066840 or GRMZM2G099696 or GRMZM2G154007 or GRMZM2G099696 or GRMZM2G397055 or GRMZM2G099696 or GRMZM2G141799 or GRMZM2G099696 or ts2 or GRMZM2G099696 or GRMZM2G464885 or GRMZM2G099696 or GRMZM2G152981 or GRMZM2G099696 or GRMZM2G152975 or GRMZM2G099696 or GRMZM2G115442 or GRMZM2G099696 or adh1 or GRMZM2G099696 or GRMZM2G156739 or GRMZM2G025243 or GRMZM2G059361 or GRMZM2G025243 or GRMZM5G853065 or GRMZM2G025243 or GRMZM2G141256 or GRMZM2G025243 or GRMZM2G128577 or GRMZM2G025243 or GRMZM2G308351 or GRMZM2G025243 or GRMZM2G109743 or GRMZM2G025243 or GRMZM2G053958 or GRMZM2G025243 or GRMZM2G147191 or GRMZM2G025243 or GRMZM2G076981 or GRMZM2G025243 or GRMZM2G006119 or GRMZM2G025243 or GRMZM2G025885 or GRMZM2G025243 or GRMZM2G018037 or GRMZM2G025243 or GRMZM2G041694 or GRMZM2G025243 or sca1 or GRMZM2G025243 or gpm720 or GRMZM2G025243 or GRMZM2G043602 or GRMZM2G025243 or GRMZM2G128146 or GRMZM2G025243 or gl8 or GRMZM2G025243 or fdh1 or GRMZM2G025243 or adh2 or GRMZM2G025243 or GRMZM2G047800 or GRMZM2G025243 or GRMZM2G087323 or GRMZM2G025243 or GRMZM2G149272 or GRMZM2G025243 or GRMZM2G005107 or GRMZM2G025243 or GRMZM2G065171 or GRMZM2G025243 or GRMZM2G108338 or GRMZM2G025243 or GRMZM2G351023 or GRMZM2G025243 or GRMZM2G069523 or GRMZM2G025243 or GRMZM2G003692 or GRMZM2G025243 or GRMZM2G308463 or GRMZM2G025243 or GRMZM2G066840 or GRMZM2G025243 or GRMZM2G154007 or GRMZM2G025243 or GRMZM2G397055 or GRMZM2G025243 or GRMZM2G141799 or GRMZM2G025243 or ts2 or GRMZM2G025243 or GRMZM2G464885 or GRMZM2G025243 or GRMZM2G152981 or GRMZM2G025243 or GRMZM2G152975 or GRMZM2G025243 or GRMZM2G115442 or GRMZM2G025243 or adh1 or GRMZM2G025243 or GRMZM2G156739 or GRMZM2G059361 or GRMZM5G853065 or GRMZM2G059361 or GRMZM2G141256 or GRMZM2G059361 or GRMZM2G128577 or GRMZM2G059361 or GRMZM2G308351 or GRMZM2G059361 or GRMZM2G109743 or GRMZM2G059361 or GRMZM2G053958 or GRMZM2G059361 or GRMZM2G147191 or GRMZM2G059361 or GRMZM2G076981 or GRMZM2G059361 or GRMZM2G006119 or GRMZM2G059361 or GRMZM2G025885 or GRMZM2G059361 or GRMZM2G018037 or GRMZM2G059361 or GRMZM2G041694 or GRMZM2G059361 or sca1 or GRMZM2G059361 or gpm720 or GRMZM2G059361 or GRMZM2G043602 or GRMZM2G059361 or GRMZM2G128146 or GRMZM2G059361 or gl8 or GRMZM2G059361 or fdh1 or GRMZM2G059361 or adh2 or GRMZM2G059361 or GRMZM2G047800 or GRMZM2G059361 or GRMZM2G087323 or GRMZM2G059361 or GRMZM2G149272 or GRMZM2G059361 or GRMZM2G005107 or GRMZM2G059361 or GRMZM2G065171 or GRMZM2G059361 or GRMZM2G108338 or GRMZM2G059361 or GRMZM2G351023 or GRMZM2G059361 or GRMZM2G069523 or GRMZM2G059361 or GRMZM2G003692 or GRMZM2G059361 or GRMZM2G308463 or GRMZM2G059361 or GRMZM2G066840 or GRMZM2G059361 or GRMZM2G154007 or GRMZM2G059361 or GRMZM2G397055 or GRMZM2G059361 or GRMZM2G141799 or GRMZM2G059361 or ts2 or GRMZM2G059361 or GRMZM2G464885 or GRMZM2G059361 or GRMZM2G152981 or GRMZM2G059361 or GRMZM2G152975 or GRMZM2G059361 or GRMZM2G115442 or GRMZM2G059361 or adh1 or GRMZM2G059361 or GRMZM2G156739 or GRMZM5G853065 or GRMZM2G141256 or GRMZM5G853065 or GRMZM2G128577 or GRMZM5G853065 or GRMZM2G308351 or GRMZM5G853065 or GRMZM2G109743 or GRMZM5G853065 or GRMZM2G053958 or GRMZM5G853065 or GRMZM2G147191 or GRMZM5G853065 or GRMZM2G076981 or GRMZM5G853065 or GRMZM2G006119 or GRMZM5G853065 or GRMZM2G025885 or GRMZM5G853065 or GRMZM2G018037 or GRMZM5G853065 or GRMZM2G041694 or GRMZM5G853065 or sca1 or GRMZM5G853065 or gpm720 or GRMZM5G853065 or GRMZM2G043602 or GRMZM5G853065 or GRMZM2G128146 or GRMZM5G853065 or gl8 or GRMZM5G853065 or fdh1 or GRMZM5G853065 or adh2 or GRMZM5G853065 or GRMZM2G047800 or GRMZM5G853065 or GRMZM2G087323 or GRMZM5G853065 or GRMZM2G149272 or GRMZM5G853065 or GRMZM2G005107 or GRMZM5G853065 or GRMZM2G065171 or GRMZM5G853065 or GRMZM2G108338 or GRMZM5G853065 or GRMZM2G351023 or GRMZM5G853065 or GRMZM2G069523 or GRMZM5G853065 or GRMZM2G003692 or GRMZM5G853065 or GRMZM2G308463 or GRMZM5G853065 or GRMZM2G066840 or GRMZM5G853065 or GRMZM2G154007 or GRMZM5G853065 or GRMZM2G397055 or GRMZM5G853065 or GRMZM2G141799 or GRMZM5G853065 or ts2 or GRMZM5G853065 or GRMZM2G464885 or GRMZM5G853065 or GRMZM2G152981 or GRMZM5G853065 or GRMZM2G152975 or GRMZM5G853065 or GRMZM2G115442 or GRMZM5G853065 or adh1 or GRMZM5G853065 or GRMZM2G156739 or GRMZM2G141256 or GRMZM2G128577 or